L-phenylalanine degradation VI (Stickland reaction) in an organism or community that the file does not name
Subsystem of R_gnavus (DriesClose/Validation-PaRMMoSaHN), a genome-scale metabolic model of an organism or community that the file does not name. It holds 10 reactions and 3 genes.

1. L-Tryptophan:2-oxoglutarate aminotransferase, EC 2.6.1.1, 2.6.1.57, 2.6.1.27
   2-Oxoglutarate + L-Tryptophan <=> L-Glutamate + Indolepyruvate  (cytosol)
   Genes: BPNJPA_14310

2. L-Phenylalanine:2-oxoglutarate aminotransferase, EC 2.6.1.1, 2.6.1.57, 2.6.1.27
   2-Oxoglutarate + L-Phenylalanine <=> L-Glutamate + Phenylpyruvate  (cytosol)
   Genes: BPNJPA_09290 or BPNJPA_14310

3. 5-Hydroxy-L-tryptophan:2-oxoglutarate aminotransferase, EC 2.6.1.1, 2.6.1.57, 2.6.1.27
   2-Oxoglutarate + 5-Hydroxy-L-tryptophan <=> L-Glutamate + 5-Hydroxyindolepyruvate  (cytosol)
   Genes: BPNJPA_14310

4. Phenyllactate:NAD+ oxidoreductase, EC 1.1.1.110, 1.1.1.222
   NAD + PLCT <=> H+ + NADH + Phenylpyruvate  (cytosol)
   Genes: BPNJPA_10675

5. Phenyllactate:NADP+ oxidoreductase, EC 1.1.1.110, 1.1.1.222
   NADP + PLCT <=> H+ + NADPH + Phenylpyruvate  (cytosol)
   Genes: BPNJPA_10675

6. Indolelactate:NAD+ oxidoreductase, EC 1.1.1.110, 1.1.1.222
   NAD + Indolelactate <=> H+ + NADH + Indolepyruvate  (cytosol)
   Genes: BPNJPA_10675

7. 4-hydroxyphenyllactate:NAD+ oxidoreductase, EC 1.1.1.110, 1.1.1.222
   NAD + HPL <=> H+ + NADH + p-hydroxyphenylpyruvate  (cytosol)
   Genes: BPNJPA_10675

8. (R)-3-(4-hydroxyphenyl)lactate:NAD+ 2-oxidoreductase, EC 1.1.1.110, 1.1.1.222
   NAD + (R)-3-(4-Hydroxyphenyl)lactate <=> H+ + NADH + p-hydroxyphenylpyruvate  (cytosol)
   Genes: BPNJPA_10675

9. 4-Hydroxyphenyllactate:NADP+ oxidoreductase, EC 1.1.1.110, 1.1.1.222
   NADP + HPL <=> H+ + NADPH + p-hydroxyphenylpyruvate  (cytosol)
   Genes: BPNJPA_10675

10. (R)-3-(4-hydroxyphenyl)lactate:NADP+ 2-oxidoreductase, EC 1.1.1.110, 1.1.1.222
   NADP + (R)-3-(4-Hydroxyphenyl)lactate <=> H+ + NADPH + p-hydroxyphenylpyruvate  (cytosol)
   Genes: BPNJPA_10675